A KEGG organism pathway
Organism: Clostridium thermosuccinogenes (Prokaryotes > Bacteria > Clostridia > Clostridium)
Genes are placed on KEGG's reference pathway by orthology. The organism may not use every step.

Reaction sequence 1
1) Pyruvate => (S)-2-Acetolactate. (S)-2-Acetolactate + CO2 <=> 2 Pyruvate (R00226, EC 2.2.1.6). Catalysed by acetolactate synthase I/II/III large subunit: ilvB (CDO33_15665), ilvB (CDO33_18655); acetolactate synthase I/III small subunit: CDO33_18650.
2) (S)-2-Acetolactate <=> 3-Hydroxy-3-methyl-2-oxobutanoic acid (R05071, EC 1.1.1.86). Catalysed by ketol-acid reductoisomerase: CDO33_18645.
3) 3-Hydroxy-3-methyl-2-oxobutanoic acid => (R)-2,3-Dihydroxy-3-methylbutanoate. (R)-2,3-Dihydroxy-3-methylbutanoate + NADP+ <=> 3-Hydroxy-3-methyl-2-oxobutanoic acid + NADPH + H+ (R04440, EC 1.1.1.86). Catalysed by ketol-acid reductoisomerase: CDO33_18645.
  Alternative to steps 2-3: (S)-2-Acetolactate => (R)-2,3-Dihydroxy-3-methylbutanoate. (R)-2,3-Dihydroxy-3-methylbutanoate + NADP+ <=> (S)-2-Acetolactate + NADPH + H+ (R04439, EC 1.1.1.86). Catalysed by ketol-acid reductoisomerase: CDO33_18645.
4) (R)-2,3-Dihydroxy-3-methylbutanoate => 3-Methyl-2-oxobutanoic acid. (R)-2,3-Dihydroxy-3-methylbutanoate <=> 3-Methyl-2-oxobutanoic acid + H2O (R04441, EC 4.2.1.9). Catalysed by dihydroxy-acid dehydratase: ilvD (CDO33_15670).
5) 3-Methyl-2-oxobutanoic acid <=> L-Valine. L-Valine + 2-Oxoglutarate <=> 3-Methyl-2-oxobutanoic acid + L-Glutamate (R01214, EC 2.6.1.42). Catalysed by branched-chain amino acid aminotransferase: CDO33_04690, CDO33_06695.
6) New starting compound: 2-Oxobutanoate => (S)-2-Aceto-2-hydroxybutanoate. Pyruvate + 2-Oxobutanoate <=> (S)-2-Aceto-2-hydroxybutanoate + CO2 (R08648, EC 2.2.1.6). Catalysed by acetolactate synthase I/II/III large subunit: ilvB; acetolactate synthase I/III small subunit: CDO33_18650.
7) (S)-2-Aceto-2-hydroxybutanoate <=> (R)-3-Hydroxy-3-methyl-2-oxopentanoate (R05069, EC 1.1.1.86). Catalysed by ketol-acid reductoisomerase: CDO33_18645.
8) (R)-3-Hydroxy-3-methyl-2-oxopentanoate => (R)-2,3-Dihydroxy-3-methylpentanoate. (R)-2,3-Dihydroxy-3-methylpentanoate + NADP+ <=> (R)-3-Hydroxy-3-methyl-2-oxopentanoate + NADPH + H+ (R05068, EC 1.1.1.86). Catalysed by ketol-acid reductoisomerase: CDO33_18645.
9) (R)-2,3-Dihydroxy-3-methylpentanoate => (S)-3-Methyl-2-oxopentanoic acid. (R)-2,3-Dihydroxy-3-methylpentanoate <=> (S)-3-Methyl-2-oxopentanoic acid + H2O (R05070, EC 4.2.1.9). Catalysed by dihydroxy-acid dehydratase: ilvD.
10) (S)-3-Methyl-2-oxopentanoic acid <=> L-Isoleucine. L-Isoleucine + 2-Oxoglutarate <=> (S)-3-Methyl-2-oxopentanoic acid + L-Glutamate (R02199, EC 2.6.1.42). Catalysed by branched-chain amino acid aminotransferase: CDO33_04690, CDO33_06695.

Reaction sequence 2
1) Oxaloacetate + Acetyl-CoA => Citrate. Citrate + CoA <=> Acetyl-CoA + H2O + Oxaloacetate (R00351, EC 2.3.3.3). Catalysed by citrate (Re)-synthase: CDO33_16290.
2) Citrate => Isocitrate. Citrate <=> cis-Aconitate + H2O (R01325, EC 4.2.1.3). Catalysed by aconitate hydratase: CDO33_16285. Then: Isocitrate <=> cis-Aconitate + H2O (R01900, EC 4.2.1.3). Catalysed by aconitate hydratase: CDO33_16285. Alternatively: Citrate <=> Isocitrate (R01324, EC 4.2.1.3). Catalysed by aconitate hydratase: CDO33_16285.
3) Isocitrate => 2-Oxoglutarate. Isocitrate + NADP+ <=> Oxalosuccinate + NADPH + H+ (R01899, EC 1.1.1.42). Catalysed by isocitrate dehydrogenase: CDO33_04310. Then: Oxalosuccinate <=> 2-Oxoglutarate + CO2 (R00268, EC 1.1.1.42). Catalysed by isocitrate dehydrogenase: CDO33_04310. Alternatively: Isocitrate + NADP+ <=> 2-Oxoglutarate + CO2 + NADPH + H+ (R00267, EC 1.1.1.42). Catalysed by isocitrate dehydrogenase: CDO33_04310.

Reaction sequence 3
1) L-Glutamate => N-Acetyl-L-glutamate. Acetyl-CoA + L-Glutamate <=> CoA + N-Acetyl-L-glutamate (R00259, EC 2.3.1.1). Catalysed by glutamate N-acetyltransferase / amino-acid N-acetyltransferase: CDO33_16185; N-acetylglutamate synthase: CDO33_12115.
2) N-Acetyl-L-glutamate => N-Acetyl-L-glutamate 5-phosphate. ATP + N-Acetyl-L-glutamate <=> ADP + N-Acetyl-L-glutamate 5-phosphate (R02649, EC 2.7.2.8). Catalysed by acetylglutamate kinase: argB (CDO33_03055).
3) N-Acetyl-L-glutamate 5-phosphate => N-Acetyl-L-glutamate 5-semialdehyde. N-Acetyl-L-glutamate 5-semialdehyde + Orthophosphate + NADP+ <=> N-Acetyl-L-glutamate 5-phosphate + NADPH + H+ (R03443, EC 1.2.1.38). Catalysed by N-acetyl-gamma-glutamyl-phosphate reductase: CDO33_03060.
4) N-Acetyl-L-glutamate 5-semialdehyde => N-Acetylornithine. N-Acetylornithine + 2-Oxoglutarate <=> N-Acetyl-L-glutamate 5-semialdehyde + L-Glutamate (R02283, EC 2.6.1.11). Catalysed by acetylornithine/N-succinyldiaminopimelate aminotransferase: CDO33_03050.
5) N-Acetylornithine => L-Ornithine. N-Acetylornithine + L-Glutamate <=> L-Ornithine + N-Acetyl-L-glutamate (R02282, EC 2.3.1.35). Catalysed by glutamate N-acetyltransferase / amino-acid N-acetyltransferase: CDO33_16185.

Reaction sequence 4
1) 3-Methyl-2-oxobutanoic acid + Acetyl-CoA => alpha-Isopropylmalate. alpha-Isopropylmalate + CoA <=> Acetyl-CoA + 3-Methyl-2-oxobutanoic acid + H2O (R01213, EC 2.3.3.13). Catalysed by 2-isopropylmalate synthase: CDO33_18635, CDO33_18640.
2) alpha-Isopropylmalate => (2R,3S)-3-Isopropylmalate. alpha-Isopropylmalate <=> 2-Isopropylmaleate + H2O (R03968, EC 4.2.1.33). Catalysed by 3-isopropylmalate/(R)-2-methylmalate dehydratase large subunit: leuC (CDO33_00830); 3-isopropylmalate/(R)-2-methylmalate dehydratase small subunit: leuD (CDO33_00835). Then: (2R,3S)-3-Isopropylmalate <=> 2-Isopropylmaleate + H2O (R04001, EC 4.2.1.33). Catalysed by 3-isopropylmalate/(R)-2-methylmalate dehydratase large subunit: leuC; 3-isopropylmalate/(R)-2-methylmalate dehydratase small subunit: leuD.
3) (2R,3S)-3-Isopropylmalate => 4-Methyl-2-oxopentanoate. (2R,3S)-3-Isopropylmalate + NAD+ <=> (2S)-2-Isopropyl-3-oxosuccinate + NADH + H+ (R04426, EC 1.1.1.85). Catalysed by 3-isopropylmalate dehydrogenase: leuB (CDO33_00840). Then: 4-Methyl-2-oxopentanoate + CO2 <=> (2S)-2-Isopropyl-3-oxosuccinate (R01652). Non-enzymatic.

Reaction sequence 5 (genes listed for only part of it)
1) Pyruvate => (R)-2-Methylmalate. Reaction R07399. No gene is listed for this step.
2) (R)-2-Methylmalate => 2-Methylmaleate. (R)-2-Methylmalate <=> 2-Methylmaleate + H2O (R03896, EC 4.2.1.35). Catalysed by 3-isopropylmalate/(R)-2-methylmalate dehydratase large subunit: leuC; 3-isopropylmalate/(R)-2-methylmalate dehydratase small subunit: leuD.
3) 2-Methylmaleate => D-erythro-3-Methylmalate. 2-Methylmaleate + H2O <=> D-erythro-3-Methylmalate (R03898, EC 4.2.1.35). Catalysed by 3-isopropylmalate/(R)-2-methylmalate dehydratase large subunit: leuC; 3-isopropylmalate/(R)-2-methylmalate dehydratase small subunit: leuD.
4) D-erythro-3-Methylmalate => 2-Oxobutanoate. 2-Oxobutanoate + CO2 + NADH + H+ <=> D-erythro-3-Methylmalate + NAD+ (R00994, EC 1.1.1.85). Catalysed by 3-isopropylmalate dehydrogenase: leuB.

Further reactions
  L-Aspartate => 4-Phospho-L-aspartate. ATP + L-Aspartate <=> ADP + 4-Phospho-L-aspartate (R00480, EC 2.7.2.4). Catalysed by aspartate kinase: CDO33_16320.
  4-Phospho-L-aspartate => L-Aspartate 4-semialdehyde. L-Aspartate 4-semialdehyde + Orthophosphate + NADP+ <=> 4-Phospho-L-aspartate + NADPH + H+ (R02291, EC 1.2.1.11). Catalysed by aspartate-semialdehyde dehydrogenase: CDO33_07405.
  Links 2-Oxoglutarate + L-Phenylalanine and L-Glutamate + Phenylpyruvate. L-Phenylalanine + 2-Oxoglutarate <=> Phenylpyruvate + L-Glutamate (R00694, EC 2.6.1.1). Catalysed by aspartate aminotransferase: CDO33_05025.
  Links 2-Oxoglutarate + L-Tyrosine and L-Glutamate + 3-(4-Hydroxyphenyl)pyruvate. L-Tyrosine + 2-Oxoglutarate <=> 3-(4-Hydroxyphenyl)pyruvate + L-Glutamate (R00734, EC 2.6.1.1). Catalysed by aspartate aminotransferase: CDO33_05025.
  2-Oxoglutarate => Succinyl-CoA. 2 Reduced ferredoxin + Succinyl-CoA + CO2 + 2 H+ <=> 2 Oxidized ferredoxin + 2-Oxoglutarate + CoA (R01197, EC 1.2.7.11, 1.2.7.3). Catalysed by 2-oxoglutarate/2-oxoacid ferredoxin oxidoreductase subunit alpha: CDO33_09245; 2-oxoglutarate/2-oxoacid ferredoxin oxidoreductase subunit beta: CDO33_09240; 2-oxoglutarate ferredoxin oxidoreductase subunit delta: CDO33_09250; 2-oxoglutarate ferredoxin oxidoreductase subunit gamma: CDO33_09235.
  Pyruvate => Acetyl-CoA. 2 Reduced ferredoxin + Acetyl-CoA + CO2 + 2 H+ <=> 2 Oxidized ferredoxin + Pyruvate + CoA (R01196, EC 1.2.7.1, 1.2.7.11). Catalysed by 2-oxoglutarate/2-oxoacid ferredoxin oxidoreductase subunit alpha: CDO33_09245; 2-oxoglutarate/2-oxoacid ferredoxin oxidoreductase subunit beta: CDO33_09240; pyruvate-ferredoxin/flavodoxin oxidoreductase: nifJ (CDO33_05250), nifJ (CDO33_11060).
  Pyruvate => Acetyl-CoA. Pyruvate + CoA + Oxidized flavodoxin <=> Acetyl-CoA + CO2 + Reduced flavodoxin (R10866, EC 1.2.8.1). Catalysed by pyruvate-ferredoxin/flavodoxin oxidoreductase: nifJ.
  2-Oxobutanoate <=> (S)-2-Aminobutanoate. (S)-2-Aminobutanoate + 2-Oxoglutarate <=> 2-Oxobutanoate + L-Glutamate (R10991, EC 2.6.1.42). Catalysed by branched-chain amino acid aminotransferase: CDO33_04690, CDO33_06695.
  Oxaloacetate <=> L-Aspartate. L-Aspartate + 2-Oxoglutarate <=> Oxaloacetate + L-Glutamate (R00355, EC 2.6.1.1). Catalysed by aspartate aminotransferase: CDO33_05025.
  alpha-Isopropylmalate => (2R,3S)-3-Isopropylmalate. (2R,3S)-3-Isopropylmalate <=> alpha-Isopropylmalate (R10170, EC 4.2.1.33). Catalysed by 3-isopropylmalate/(R)-2-methylmalate dehydratase large subunit: leuC; 3-isopropylmalate/(R)-2-methylmalate dehydratase small subunit: leuD.
  (2R,3S)-3-Isopropylmalate => 4-Methyl-2-oxopentanoate. (2R,3S)-3-Isopropylmalate + NAD+ <=> 4-Methyl-2-oxopentanoate + CO2 + NADH + H+ (R10052, EC 1.1.1.85). Catalysed by 3-isopropylmalate dehydrogenase: leuB.
  4-Methyl-2-oxopentanoate <=> L-Leucine. L-Leucine + 2-Oxoglutarate <=> 4-Methyl-2-oxopentanoate + L-Glutamate (R01090, EC 2.6.1.42). Catalysed by branched-chain amino acid aminotransferase: CDO33_04690, CDO33_06695.
  2-(2'-Methylthio)ethylmalic acid <=> 3-(2'-Methylthio)ethylmalic acid (R08620, EC 4.2.1.170). Catalysed by 3-isopropylmalate/(R)-2-methylmalate dehydratase large subunit: leuC.
  Links 2-Oxo-5-methylthiopentanoic acid and Homomethionine. 2-Oxo-5-methylthiopentanoic acid + L-Amino acid <=> Homomethionine + 2-Oxo acid (R08622, EC 2.6.1.-). Catalysed by branched-chain amino acid aminotransferase: CDO33_04690, CDO33_06695.
  2-(3'-Methylthio)propylmalic acid <=> 3-(3'-Methylthio)propylmalic acid (R08624, EC 4.2.1.170). Catalysed by 3-isopropylmalate/(R)-2-methylmalate dehydratase large subunit: leuC.
  Links 2-Oxo-6-methylthiohexanoic acid and Dihomomethionine. 2-Oxo-6-methylthiohexanoic acid + L-Amino acid <=> Dihomomethionine + 2-Oxo acid (R08626, EC 2.6.1.-). Catalysed by branched-chain amino acid aminotransferase: CDO33_04690, CDO33_06695.
  2-(4'-Methylthio)butylmalic acid <=> 3-(4'-Methylthio)butylmalic acid (R08628, EC 4.2.1.170). Catalysed by 3-isopropylmalate/(R)-2-methylmalate dehydratase large subunit: leuC.
  2-(5'-Methylthio)pentylmalic acid <=> 3-(5'-Methylthio)pentylmalic acid (R08634, EC 4.2.1.170). Catalysed by 3-isopropylmalate/(R)-2-methylmalate dehydratase large subunit: leuC.
  2-(6'-Methylthio)hexylmalic acid <=> 3-(6'-Methylthio)hexylmalic acid (R08641, EC 4.2.1.170). Catalysed by 3-isopropylmalate/(R)-2-methylmalate dehydratase large subunit: leuC.
  2-(7'-Methylthio)heptylmalic acid <=> 3-(7'-Methylthio)heptylmalic acid (R08645, EC 4.2.1.170). Catalysed by 3-isopropylmalate/(R)-2-methylmalate dehydratase large subunit: leuC.

This pathway is 2-Oxocarboxylic acid metabolism - Clostridium thermosuccinogenes.
KEGG pathway cthd01210
Class: Pathway map

Modules complete in this genome
  Valine/isoleucine biosynthesis, pyruvate => valine / 2-oxobutanoate => isoleucine (M00019)
  Ornithine biosynthesis, glutamate => ornithine (M00028)
  Citrate cycle, first carbon oxidation, oxaloacetate => 2-oxoglutarate (M00010)
  Leucine biosynthesis, 2-oxoisovalerate => 2-oxoisocaproate (M00432)
  Pyruvate oxidation, pyruvate => acetyl-CoA (M00307)
